Cardiolipin Biosynthesis CL(i-12:0/a-25:0/i-14:0/i-24:0) (SMP0050898, PW051806)

Organism: Homo sapiens
Category: Disease

Summary
Cardiolipin (CL) is an important component of the inner mitochondrial membrane where it constitutes about 20% of the total lipid composition. It is essential for the optimal function of numerous enzymes that are involved in mitochondrial energy metabolism. (Wikipedia) Cardiolipin biosynthesis occurs mainly in the mitochondria, but there also exists an alternative synthesis route for CDP-diacylglycerol that takes place in the endoplasmic reticulum. This second route may supplement this pathway. All membrane-localized enzymes are coloured dark green in the image. First, dihydroxyacetone phosphate (or glycerone phosphate) from glycolysis is used by the cytosolic enzyme glycerol-3-phosphate dehydrogenase [NAD(+)] to synthesize sn-glycerol 3-phosphate. Second, the mitochondrial outer membrane enzyme glycerol-3-phosphate acyltransferase esterifies an acyl-group to the sn-1 position of sn-glycerol 3-phosphate to form 1-acyl-sn-glycerol 3-phosphate (lysophosphatidic acid or LPA). Third, the enzyme 1-acyl-sn-glycerol-3-phosphate acyltransferase converts LPA into phosphatidic acid (PA or 1,2-diacyl-sn-glycerol 3-phosphate) by esterifying an acyl-group to the sn-2 position of the glycerol backbone. PA is then transferred to the inner mitochondrial membrane to continue cardiolipin synthesis. Fourth, magnesium-dependent phosphatidate cytidylyltransferase catalyzes the conversion of PA into CDP-diacylglycerol. Fifth, CDP-diacylglycerol--glycerol-3-phosphate 3-phosphatidyltransferase synthesizes phosphatidylglycerophosphate (PGP). Sixth, phosphatidylglycerophosphatase and protein-tyrosine phosphatase dephosphorylates PGP to form phosphatidylglycerol (PG). Last, cardiolipin synthase catalyzes the synthesis of cardiolipin by transferring a phosphatidyl group from a second CDP-diacylglycerol to PG. It requires a divalent metal cation cofactor. Newly synthesized cardiolipins undergo remodeling, a process carried out by the enzyme tafazzin. A mutated tafazzin gene disrupts this post-synthetic remodeling and causes Barth syndrome (BTHS), an X-linked human disease (PMID: 16973164). BTHS patients seem to lack acyl specificity and consequently, many potential cardiolipin species can exist (PMID: 16226238).

Proteins
Phosphatidate cytidylyltransferase 2 (CDS2, O95674); Cardiolipin synthase (CRLS1, Q9UJA2); CDP-diacylglycerol--glycerol-3-phosphate 3-phosphatidyltransferase, mitochondrial (PGS1, Q32NB8); Glycerol-3-phosphate acyltransferase 1, mitochondrial (GPAM, Q9HCL2); Glycerol-3-phosphate dehydrogenase [NAD(+)], cytoplasmic (GPD1, P21695); Phosphatidylglycerophosphatase and protein-tyrosine phosphatase 1 (PTPMT1, Q8WUK0); 1-acyl-sn-glycerol-3-phosphate acyltransferase epsilon (AGPAT5, Q9NUQ2)

Metabolites
Anteisopentacosanoyl-CoA; CDP-DG(i-12:0/a-25:0); CDP-DG(i-14:0/i-24:0); CL(i-12:0/a-25:0/i-14:0/i-24:0); Coenzyme A; Cytidine monophosphate; Cytidine triphosphate; Dihydroxyacetone phosphate; Glycerol 3-phosphate; Hydrogen Ion; Isododecanoyl-CoA; LPA(i-12:0/0:0); NAD; NADH; PA(i-12:0/a-25:0); PG(i-12:0/a-25:0); PGP(i-12:0/a-25:0); Phosphate; Pyrophosphate; Water

Steps
1. NADH + Dihydroxyacetone phosphate + Hydrogen Ion => NAD + Glycerol 3-phosphate; enzyme: Glycerol-3-phosphate dehydrogenase [NAD(+)], cytoplasmic (GPD1)
2. Isododecanoyl-CoA + Glycerol 3-phosphate => Coenzyme A + LPA(i-12:0/0:0); enzyme: Glycerol-3-phosphate acyltransferase 1, mitochondrial (GPAM)
3. LPA(i-12:0/0:0) + Anteisopentacosanoyl-CoA => Coenzyme A + PA(i-12:0/a-25:0); enzyme: 1-acyl-sn-glycerol-3-phosphate acyltransferase epsilon (AGPAT5)
4. PA(i-12:0/a-25:0) + Cytidine triphosphate => CDP-DG(i-12:0/a-25:0) + Pyrophosphate; enzyme: Phosphatidate cytidylyltransferase 2 (CDS2); EC 2.7.7.41
5. CDP-DG(i-12:0/a-25:0) + Glycerol 3-phosphate => Cytidine monophosphate + PGP(i-12:0/a-25:0); enzyme: CDP-diacylglycerol--glycerol-3-phosphate 3-phosphatidyltransferase, mitochondrial (PGS1); EC 2.7.8.5
6. Water + PGP(i-12:0/a-25:0) => PG(i-12:0/a-25:0) + Phosphate; enzyme: Phosphatidylglycerophosphatase and protein-tyrosine phosphatase 1 (PTPMT1)
7. PG(i-12:0/a-25:0) + CDP-DG(i-14:0/i-24:0) => Cytidine monophosphate + CL(i-12:0/a-25:0/i-14:0/i-24:0); enzyme: Cardiolipin synthase (CRLS1)

Linked pathways
Glycolysis via Dihydroxyacetone phosphate

References
PMID 16678169, PMID 21173190, PMID 22409430, PMID 18238778, PMID 16460752, PMID 24549054, PMID 7772607, PMID 14702039, PMID 17974005